Inositol phosphate metabolism in Lactobacillus plantarum subsp. plantarum ATCC 14917
Subsystem of AGORA 1.03 Lactobacillus plantarum subsp. plantarum ATCC 14917, a genome-scale metabolic model of Lactobacillus plantarum subsp. plantarum ATCC 14917. It holds 3 reactions and 1 gene.

1. Myo-Inositol 1-Phosphatase (MI1PP), EC 3.1.3.25
   H2O + 1D-myo-inositol 1-phosphate(2-) → myo-inositol + phosphate  (cytosol)
   Genes: 525338.3.peg.1983

2. Myo-Inositol 3-Phosphatase (MI3PP), EC 3.1.3.25
   H2O + 1D-myo-inositol 3-phosphate(2-) → myo-inositol + phosphate  (cytosol)
   Genes: 525338.3.peg.1983

3. Myo-Inositol 4-Phosphatase (MI4PP), EC 3.1.3.25
   H2O + 1D-myo-inositol 4-phosphate(2-) → myo-inositol + phosphate  (cytosol)
   Genes: 525338.3.peg.1983